salmonella_fbc (opencobra/cobrapy): Arginine and Proline Metabolism
Organism: Salmonella enterica subsp. enterica serovar Typhimurium str. LT2
44 reactions and 39 genes.

reaction | equation | compartment | EC | gene rule | PMID
ACODA: acetylornithine deacetylase | H2O + N2-Acetyl-L-ornithine => Ornithine + Acetate | cytoplasm | 3.5.1.14, 3.5.1.16 | argE [STM4120] | -
ORNDC: Ornithine Decarboxylase | Ornithine + H => Putrescine + CO2 | cytoplasm | 4.1.1.17 | speC [STM3114] or speF [STM0701] | -
PTRCTA: Putrescine Transaminase | 2-Oxoglutarate + Putrescine => L-Glutamate + 4-Aminobutanal | cytoplasm | 2.6.1.29, 2.6.1.82 | oat [STM3218] | -
ABUTD: Aminobutyraldehyde dehydrogenase | 4-Aminobutanal + Nicotinamide-adenine-dinucleotide + H2O => Nicotinamide-adenine-dinucleotide--reduced + 2 H + 4-Aminobutanoate | cytoplasm | 1.2.1.-, 1.2.1.19, 1.2.1.3 | ydcW [STM1597] | -
ABTA: 4 aminobutyrate transaminase | 4-Aminobutanoate + 2-Oxoglutarate => L-Glutamate + Succinic-semialdehyde | cytoplasm | 2.6.1.19 | gabT [STM2792] | -
ACGS: N acetylglutamate synthase | Acetyl-CoA + L-Glutamate => H + N-Acetyl-L-glutamate + Coenzyme-A | cytoplasm | 2.3.1.1 | argA [STM2992] | -
ACGK: acetylglutamate kinase | N-Acetyl-L-glutamate + ATP => ADP + N-Acetyl-L-glutamyl-5-phosphate | cytoplasm | 2.7.2.8 | argB [STM4122] | -
AGPR: N acetyl g glutamyl phosphate reductase | Phosphate + Nicotinamide-adenine-dinucleotide-phosphate + N-Acetyl-L-glutamate-5-semialdehyde <=> H + N-Acetyl-L-glutamyl-5-phosphate + Nicotinamide-adenine-dinucleotide-phosphate--reduced | cytoplasm | 1.2.1.38 | argC [STM4121] | -
G5SD: glutamate 5 semialdehyde dehydrogenase | H + L-Glutamate-5-phosphate + Nicotinamide-adenine-dinucleotide-phosphate--reduced => Phosphate + Nicotinamide-adenine-dinucleotide-phosphate + L-Glutamate-5-semialdehyde | cytoplasm | 1.2.1.41 | proA [STM0322] | -
G5SADs: L glutamate 5 semialdehyde dehydratase spontaneous | L-Glutamate-5-semialdehyde => H2O + 1-Pyrroline-5-carboxylate + H | cytoplasm | - | none (spontaneous) | -
P5CD: 1 pyrroline 5 carboxylate dehydrogenase | Nicotinamide-adenine-dinucleotide + 2 H2O + 1-Pyrroline-5-carboxylate => H + Nicotinamide-adenine-dinucleotide--reduced + L-Glutamate | cytoplasm | 1.2.1.88, 1.5.1.12 | putA [STM1124] | -
ACOTA: acetylornithine transaminase | 2-Oxoglutarate + N2-Acetyl-L-ornithine <=> N-Acetyl-L-glutamate-5-semialdehyde + L-Glutamate | cytoplasm | 2.6.1.11 | argD [STM3468] or astC [STM1303] | -
NACODA: N acetylornithine deacetylase | H2O + N-Acetyl-L-glutamate-5-semialdehyde => Acetate + L-Glutamate-5-semialdehyde | cytoplasm | - | argE [STM4120] | -
GLU5K: glutamate 5 kinase | L-Glutamate + ATP => L-Glutamate-5-phosphate + ADP | cytoplasm | 2.7.2.11 | proB [STM0321] | -
UNK3: 2 keto 4 methylthiobutyrate transamination | 2-keto-4-methylthiobutyrate + L-Glutamate => 2-Oxoglutarate + L-Methionine | cytoplasm | 2.6.1.5, 2.6.1.57 | tyrB [STM4248] | -
SOTA: Succinylornithine transaminase | 2-Oxoglutarate + N2-Succinyl-L-ornithine => N2-Succinyl-L-glutamate-5-semialdehyde + L-Glutamate | cytoplasm | 2.6.1.81 | astC [STM1303] | -
SGSAD: Succinylglutamic semialdehyde dehydrogenase | Nicotinamide-adenine-dinucleotide + N2-Succinyl-L-glutamate-5-semialdehyde + H2O => Nicotinamide-adenine-dinucleotide--reduced + 2 H + N2-Succinyl-L-glutamate | cytoplasm | 1.2.1.71 | astD [STM1305] | -
SGDS: Succinylglutamate desuccinylase | H2O + N2-Succinyl-L-glutamate => Succinate + L-Glutamate | cytoplasm | 3.5.1.96 | astE [STM1307] | -
P5CR: pyrroline 5 carboxylate reductase | Nicotinamide-adenine-dinucleotide-phosphate--reduced + 2 H + 1-Pyrroline-5-carboxylate => Nicotinamide-adenine-dinucleotide-phosphate + L-Proline | cytoplasm | 1.5.1.2 | proC [STM0386] | -
SSALy: succinate semialdehyde dehydrogenase NADP | Succinic-semialdehyde + H2O + Nicotinamide-adenine-dinucleotide-phosphate => 2 H + Succinate + Nicotinamide-adenine-dinucleotide-phosphate--reduced | cytoplasm | 1.2.1.16, 1.2.1.79 | gabD [STM2791] | -
PROD2: Proline dehydrogenase | Flavin-adenine-dinucleotide-oxidized + L-Proline => Flavin-adenine-dinucleotide-reduced + H + 1-Pyrroline-5-carboxylate | cytoplasm | 1.5.-.-, 1.5.99.8 | putA [STM1124] | -
SSALx: succinate semialdehyde dehydrogenase NAD | Succinic-semialdehyde + Nicotinamide-adenine-dinucleotide + H2O => Nicotinamide-adenine-dinucleotide--reduced + Succinate + 2 H | cytoplasm | 1.2.1.16, 1.2.1.24 | - | -
SPMS: spermidine synthase | S-Adenosylmethioninamine + Putrescine => Spermidine + 5-Methylthioadenosine + H | cytoplasm | 2.5.1.16 | speE [STM0166] | -
MTAN: methylthioadenosine nucleosidase | 5-Methylthioadenosine + H2O => 5-Methylthio-D-ribose + Adenine | cytoplasm | 3.2.2.16, 3.2.2.9 | pfs [STM0207] | -
MTRK: 5 methylthioribose kinase | ATP + 5-Methylthio-D-ribose => H + ADP + 5-Methylthio-5-deoxy-D-ribose-1-phosphate | cytoplasm | 2.7.1.100 | - | -
MTRI: 5 methylthioribose 1 phosphate isomerase | 5-Methylthio-5-deoxy-D-ribose-1-phosphate <=> 5-Methylthio-5-deoxy-D-ribulose-1-phosphate | cytoplasm | 5.3.1.23 | - | -
MDRPD: 5 Methylthio 5 deoxy D ribulose 1 phosphate dehydratase | 5-Methylthio-5-deoxy-D-ribulose-1-phosphate => 2-3-diketo-5-methylthio-1-phosphopentane + H2O | cytoplasm | 4.2.1.109 | - | -
DKMPPD: 2 3 diketo 5 methylthio 1 phosphopentane degradation reaction | O2 + H2O + 2-3-diketo-5-methylthio-1-phosphopentane => 2-keto-4-methylthiobutyrate + 2 H + Phosphate + Formate | cytoplasm | - | - | -
DKMPPD3: 2 3 diketo 5 methylthio 1 phosphopentane degradation reaction | 2 Nicotinamide-adenine-dinucleotide + 3 H2O + 2-3-diketo-5-methylthio-1-phosphopentane => 2 Nicotinamide-adenine-dinucleotide--reduced + 2-keto-4-methylthiobutyrate + Phosphate + Formate + 4 H | cytoplasm | - | - | -
GSPMDS: Glutathionylspermidine synthetase | ATP + Reduced-glutathione + Spermidine => H + Phosphate + ADP + Glutathionylspermidine | cytoplasm | 6.3.1.8, 6.3.1.9 | gsp [STM3139] | -
GSPMDA: Glutathionylspermidine amidase | H2O + Glutathionylspermidine => Reduced-glutathione + Spermidine | cytoplasm | 3.5.1.-, 3.5.1.78 | gsp [STM3139] | -
SPMDAT1: Spermidine acetyltransferase | Spermidine + Acetyl-CoA => Coenzyme-A + N1-Acetylspermidine + H | cytoplasm | 2.3.1.57 | speG [STM1502] | -
SPMDAT2: Spermidine acetyltransferase N8 | Spermidine + Acetyl-CoA => Coenzyme-A + N8-Acetylspermidine + H | cytoplasm | 2.3.1.57, 2.6.1.29 | speG [STM1502] | -
OCBT: ornithine carbamoyltransferase | Carbamoyl-phosphate + Ornithine <=> L-Citrulline + Phosphate + H | cytoplasm | 2.1.3.3 | argI [STM4469] or STM4465 | -
ARGSS: argininosuccinate synthase | L-Aspartate + ATP + L-Citrulline => H + N-omega--L-Arginino-succinate + Diphosphate + AMP | cytoplasm | 6.3.4.5 | argG [STM3290.S] | -
ARGSL: argininosuccinate lyase | N-omega--L-Arginino-succinate <=> L-Arginine + Fumarate | cytoplasm | 4.3.2.1 | argH [STM4123] | -
ARGDC: arginine decarboxylase | L-Arginine + H => Agmatine + CO2 | cytoplasm | 4.1.1.19 | adi [STM4296] or speA [STM3086] | -
AGMT: agmatinase | Agmatine + H2O => Putrescine + Urea | cytoplasm | 3.5.3.11 | speB [STM3078] | -
AST: Arginine succinyltransferase | Succinyl-CoA + L-Arginine => Coenzyme-A + H + N2-Succinyl-L-arginine | cytoplasm | 2.3.1.109 | astA [STM1304] | -
SADH: Succinylarginine dihydrolase | 2 H + N2-Succinyl-L-arginine + 2 H2O => N2-Succinyl-L-ornithine + CO2 + 2 Ammonium | cytoplasm | 3.5.3.23 | astB [STM1306] | -
ADMDC: adenosylmethionine decarboxylase | H + S-Adenosyl-L-methionine => CO2 + S-Adenosylmethioninamine | cytoplasm | 4.1.1.50 | speD [STM0165] | -
AMPTASEPG: aminopeptidase pro gly | H2O + L-Prolinylglycine => L-Proline + Glycine | cytoplasm | - | pepB [STM2536] or pepA [STM4477] or pepD [STM0316] or pepN [STM1057] | -
ARGDCpp: arginine decarboxylase | H + L-Arginine => Agmatine + CO2 | periplasm | 4.1.1.19 | speA [STM3086] | -
CBPS: carbamoyl phosphate synthase glutamine hydrolysing | L-Glutamine + Bicarbonate + 2 ATP + H2O => Phosphate + L-Glutamate + 2 ADP + Carbamoyl-phosphate + 2 H | cytoplasm | 6.3.5.5 | carA [STM0066] and carB [STM0067] | -

Genes: gabT, ydcW, argB, argA, argE, argD, astC, speD, speB, argC, pepB, pepA, pepD, pepN, adi, speA, argH, argG, astA, carA, carB, proA, proB, gsp, pfs, speC, speF, putA, proC, oat, astB, astE, astD, speG, speE, gabD, tyrB, argI, STM4465